Fatty acid oxidation in Dermacoccus nishinomiyaensis
Subsystem of Dermacoccus_nishinomiyaensis (opencobra/cobratoolbox), a genome-scale metabolic model of Dermacoccus nishinomiyaensis. It holds 9 reactions and 8 genes.

- Acetyl-CoA + Butanoyl-CoA ⇌ 3-Oxohexanoyl-CoA + Coenzyme A in the cytosol. acetyl-CoA C-acyltransferase (butanoyl-CoA) (r) (EC 2.3.1.16, 2.3.1.9), encoded by (g.244937.CDS.2223 or g.244937.CDS.1277 or g.244937.CDS.1283 or g.244937.CDS.74) or (g.244937.CDS.74 or g.244937.CDS.1277 or g.244937.CDS.2223).
- Acetyl-CoA + Hexanoyl-CoA (n-C6:0CoA) ⇌ 3-Oxooctanoyl-CoA + Coenzyme A in the cytosol. acetyl-CoA C-acyltransferase (hexanoyl-CoA) (r) (EC 2.3.1.9), encoded by g.244937.CDS.2223 or g.244937.CDS.1277 or g.244937.CDS.74 or g.244937.CDS.1283.
- Acetyl-CoA + Octanoyl-CoA (n-C8:0CoA) ⇌ 3-Oxodecanoyl-CoA + Coenzyme A in the cytosol. acetyl-CoA C-acyltransferase (octanoyl-CoA) (r) (EC 2.3.1.16, 2.3.1.9), encoded by g.244937.CDS.2223 or g.244937.CDS.1277 or g.244937.CDS.1283 or g.244937.CDS.74.
- Acetyl-CoA + Decanoyl-CoA (n-C10:0CoA) ⇌ 3-Oxododecanoyl-CoA + Coenzyme A in the cytosol. acetyl-CoA C-acyltransferase (decanoyl-CoA) (r) (EC 2.3.1.9), encoded by g.244937.CDS.1277 or g.244937.CDS.2223 or g.244937.CDS.1283 or g.244937.CDS.74.
- Acetyl-CoA + Dodecanoyl-CoA (n-C12:0CoA) ⇌ 3-Oxotetradecanoyl-CoA + Coenzyme A in the cytosol. acetyl-CoA C-acyltransferase (dodecanoyl-CoA) (r) (EC 2.3.1.16, 2.3.1.9), encoded by g.244937.CDS.1277 or g.244937.CDS.2223 or g.244937.CDS.74 or g.244937.CDS.1283.
- Acetyl-CoA + Tetradecanoyl-CoA (n-C14:0CoA) ⇌ 3-oxopalmitoyl-CoA(4-) + Coenzyme A in the cytosol. acetyl-CoA C-acyltransferase (tetradecanoyl-CoA) (r) (EC 2.3.1.155, 2.3.1.16, 2.3.1.9), encoded by g.244937.CDS.1283 or g.244937.CDS.74 or g.244937.CDS.1277 or g.244937.CDS.2223.
- Acetyl-CoA + ATP + Bicarbonate → ADP + proton + Malonyl-CoA + hydrogenphosphate in the cytosol. Acetyl Coenzyme A Carboxylase (EC 6.4.1.2), encoded by g.244937.CDS.459.
- acyl carrier protein + Malonyl-CoA ⇌ Coenzyme A + Malonyl-[acyl-carrier protein] in the cytosol. Malonyl Coenzyme A-Acp Transacylase (EC 2.3.1.-, 2.3.1.0, 2.3.1.39), encoded by g.244937.CDS.1793.
- acyl carrier protein + Acetyl-CoA ⇌ Acetyl-ACP + Coenzyme A in the cytosol. Acetyl Coenzyme A Acp Transacylase (EC 2.3.1.-, 2.3.1.179, 2.3.1.180), encoded by g.244937.CDS.1286 and g.244937.CDS.1197.